AGORA2 Enterococcus faecalis 1448E03: Ubiquinone and other terpenoid-quinone biosynthesis
Organism: Enterococcus faecalis 1448E03
24 reactions and 10 genes.

- chorismate => 4-hydroxybenzoate + Pyruvate in the cytosol. Chorismate pyruvate lyase (EC 4.1.3.40), no gene assigned. MetaNetX MNXR1161.
- 4-hydroxybenzoate + all-trans-Octaprenyl diphosphate => 3-Octaprenyl-4-hydroxybenzoate + Diphosphate in the cytosol. Hydroxybenzoate octaprenyltransferase (EC 2.5.1.39), no gene assigned. MetaNetX MNXR55621.
- 3-Octaprenyl-4-hydroxybenzoate + proton => 2-Octaprenylphenol + Carbon dioxide in the cytosol. Octaprenyl-hydroxybenzoate decarboxylase (EC 4.1.1.-), no gene assigned. MetaNetX MNXR3978.
- 2-Octaprenylphenol + 2 ATP + 3 Water + Nicotinamide adenine dinucleotide => 2-Octaprenyl-6-hydroxyphenol + 2 ADP + 3 proton + Nicotinamide adenine dinucleotide - reduced + 2 hydrogenphosphate in the cytosol. 2-Octaprenylphenol hydroxylase (anaerobic), no gene assigned. MetaNetX MNXR3981.
- 2-Octaprenyl-6-hydroxyphenol + S-Adenosyl-L-methionine => 2-Octaprenyl-6-methoxyphenol + S-Adenosyl-L-homocysteine + proton in the cytosol. 2-octaprenyl-6-hydroxyphenol methylase (EC 2.1.1.222, 2.1.1.64), no gene assigned. MetaNetX MNXR3953.
- 2-Octaprenyl-6-methoxyphenol + 2 ATP + 3 Water + Nicotinamide adenine dinucleotide => 2-Octaprenyl-6-methoxy-1,4-benzoquinol + 2 ADP + 3 proton + Nicotinamide adenine dinucleotide - reduced + 2 hydrogenphosphate in the cytosol. 2-octaprenyl-6-methoxyphenol hydroxylase (anaerobic) (EC 1.14.13.-), no gene assigned.
- 2-Octaprenyl-6-methoxy-1,4-benzoquinol + S-Adenosyl-L-methionine => 2-Octaprenyl-3-methyl-6-methoxy- 1,4-benzoquinol + S-Adenosyl-L-homocysteine + proton in the cytosol. 2-Octaprenyl-6-methoxy-benzoquinol methylase (EC 2.1.1.201), no gene assigned. MetaNetX MNXR69584.
- 2-Octaprenyl-3-methyl-6-methoxy- 1,4-benzoquinol + 2 ATP + 3 Water + Nicotinamide adenine dinucleotide => 2-Octaprenyl-3-methyl-5-hydroxy-6-methoxy-1,4-benzoquinol + 2 ADP + 3 proton + Nicotinamide adenine dinucleotide - reduced + 2 hydrogenphosphate in the cytosol. 2-Octaprenyl-3-methyl-6-methoxy-1,4-benzoquinol hydroxylase (anaerobic) (EC 1.14.13.-), no gene assigned. MetaNetX MNXR69587.
- 2-Octaprenyl-3-methyl-5-hydroxy-6-methoxy-1,4-benzoquinol + S-Adenosyl-L-methionine => S-Adenosyl-L-homocysteine + proton + Ubiquinol-8 in the cytosol. 3-Dimethylubiquinonol 3-methyltransferase (EC 2.1.1.64), no gene assigned. MetaNetX MNXR1632.
- S-Adenosyl-L-homocysteine + Menaquinol 7 + Nicotinamide adenine dinucleotide phosphate => 2-Demethylmenaquinone 7 + S-Adenosyl-L-methionine + Nicotinamide adenine dinucleotide phosphate - reduced in the cytosol. S-adenosylmethione,2-demthylmenaquinone methyltransferase (menaquinone 7), no gene assigned. MetaNetX MNXR93929.
- 2-Demethylmenaquinone 7 + Carbon dioxide + Nicotinamide adenine dinucleotide - reduced + Diphosphate => 1,4-Dihydroxy-2-naphthoate + all-trans-Heptaprenyl diphosphate + Nicotinamide adenine dinucleotide in the cytosol. 1,4-dihydroxy-2-naphthoate polyprenyltransferase (EC 2.5.1.74), no gene assigned. MetaNetX MNXR79883.
- 1,4-Dihydroxy-2-naphthoate + all-trans-Octaprenyl diphosphate => 2-Demethylmenaquinone 8 + Carbon dioxide + proton + Diphosphate in the cytosol. 1,4-dihydroxy-2-naphthoate octaprenyltransferase, encoded by 1151193.3.1840.peg or 1151193.3.2692.peg.
- 2-Demethylmenaquinone 8 + S-Adenosyl-L-methionine <=> S-Adenosyl-L-homocysteine + proton + Menaquinone 8 in the cytosol. S-adenosylmethione:2-demthylmenaquinone methyltransferase (menaquinone 8), no gene assigned. MetaNetX MNXR68360.
- 1,4-Dihydroxy-2-naphthoate + proton + all-trans-Octaprenyl diphosphate => 2-Demethylmenaquinol 8 + Carbon dioxide + Diphosphate in the cytosol. 1,4-dihydroxy-2-naphthoate octaprenyltransferase (EC 2.5.1.74), no gene assigned. MetaNetX MNXR55224.
- 2-Demethylmenaquinol 8 + S-Adenosyl-L-methionine => S-Adenosyl-L-homocysteine + proton + Menaquinol 8 in the cytosol. S-adenosylmethione:2-demthylmenaquinole methyltransferase (menaquinone 8) (EC 2.1.1.163), no gene assigned. MetaNetX MNXR710.
- 2-Oxoglutarate + proton + Isochorismate <=> 2-Succinyl-6-hydroxy-2,4-cyclohexadiene-1-carboxylate + Carbon dioxide + Pyruvate in the cytosol. 2 succinyl 6 hydroxy 2 4 cyclohexadiene 1 carboxylate synthase (EC 4.2.99.20, 2.2.1.9), no gene assigned. MetaNetX MNXR27537.
- 2-Succinyl-6-hydroxy-2,4-cyclohexadiene-1-carboxylate => Water + o-Succinylbenzoate in the cytosol. O-succinylbenzoate-CoA synthase (EC 4.2.1.-), encoded by 1151193.3.409.peg. MetaNetX MNXR4945.
- ATP + Coenzyme A + o-Succinylbenzoate => AMP + Diphosphate + O-Succinylbenzoyl-CoA in the cytosol. o-succinylbenzoate-CoA ligase (EC 6.2.1.26), encoded by 1151193.3.405.peg. MetaNetX MNXR4944.
- proton + O-Succinylbenzoyl-CoA => 1,4-Dihydroxy-2-naphthoyl-CoA + Water in the cytosol. 1,4-dihydroxy-2-naphthoyl-CoA synthase, encoded by Q9G_RS05505.
- 1,4-Dihydroxy-2-naphthoyl-CoA + Water => Coenzyme A + 1,4-Dihydroxy-2-naphthoate + proton in the cytosol. 1,4-dihydroxy-2-naphthoyl-CoA hydrolase, encoded by 1151193.3.403.peg.
- O-Succinylbenzoyl-CoA => Coenzyme A + 1,4-Dihydroxy-2-naphthoate in the cytosol. naphthoate synthase (EC 4.1.3.36), encoded by 1151193.3.404.peg. MetaNetX MNXR3857.
- chorismate <=> Isochorismate in the cytosol. isochorismate synthase (EC 5.4.99.6), encoded by 1151193.3.406.peg. MetaNetX MNXR3070.
- 2-Oxoglutarate + proton + Isochorismate => 2-Succinyl-5-enolpyruvyl-6-hydroxy-3-cyclohexene-1-carboxylate + Carbon dioxide in the cytosol. 2-succinyl-5-enolpyruvyl-6-hydroxy-3-cyclohexene-1-carboxylic-acid synthase (EC 2.2.1.9), encoded by 1151193.3.407.peg. MetaNetX MNXR57284.
- 2-Succinyl-5-enolpyruvyl-6-hydroxy-3-cyclohexene-1-carboxylate => 2-Succinyl-6-hydroxy-2,4-cyclohexadiene-1-carboxylate + Pyruvate in the cytosol. 2-succinyl-6-hydroxy-2,4-cyclohexadiene-1-carboxylate synthase (EC 4.2.99.20), encoded by 1151193.3.408.peg. MetaNetX MNXR57288.